Cardiolipin Biosynthesis CL(i-12:0/16:0/a-21:0/i-22:0) (SMP0686140)

Organism: Rattus norvegicus
Category: Metabolite Pathway / Metabolic
Propagated by homology from SMP0235286

Summary
Cardiolipin (CL) is an important component of the inner mitochondrial membrane where it constitutes about 20% of the total lipid composition. It is essential for the optimal function of numerous enzymes that are involved in mitochondrial energy metabolism (Wikipedia). Cardiolipin biosynthesis occurs mainly in the mitochondria, but there also exists an alternative synthesis route for CDP-diacylglycerol that takes place in the endoplasmic reticulum. This second route may supplement this pathway. All membrane-localized enzymes are coloured dark green in the image. First, dihydroxyacetone phosphate (or glycerone phosphate) from glycolysis is used by the cytosolic enzyme glycerol-3-phosphate dehydrogenase [NAD(+)] to synthesize sn-glycerol 3-phosphate. Second, the mitochondrial outer membrane enzyme glycerol-3-phosphate acyltransferase esterifies an acyl-group to the sn-1 position of sn-glycerol 3-phosphate to form 1-acyl-sn-glycerol 3-phosphate (lysophosphatidic acid or LPA). Third, the enzyme 1-acyl-sn-glycerol-3-phosphate acyltransferase converts LPA into phosphatidic acid (PA or 1,2-diacyl-sn-glycerol 3-phosphate) by esterifying an acyl-group to the sn-2 position of the glycerol backbone. PA is then transferred to the inner mitochondrial membrane to continue cardiolipin synthesis. Fourth, magnesium-dependent phosphatidate cytidylyltransferase catalyzes the conversion of PA into CDP-diacylglycerol. Fifth, CDP-diacylglycerol--glycerol-3-phosphate 3-phosphatidyltransferase synthesizes phosphatidylglycerophosphate (PGP). Sixth, phosphatidylglycerophosphatase and protein-tyrosine phosphatase dephosphorylates PGP to form phosphatidylglycerol (PG). Last, cardiolipin synthase catalyzes the synthesis of cardiolipin by transferring a phosphatidyl group from a second CDP-diacylglycerol to PG. It requires a divalent metal cation cofactor.

References
PMID 15057822, PMID 22673903, PMID 15489334, PMID 15632090